Organism: Rattus norvegicus
Category: Metabolic
Propagated by homology from PW024001

Description
A triglyceride (TG, triacylglycerol, TAG, or triacylglyceride) is an ester derived from glycerol and three fatty acids. Triglycerides are the main constituents of body fat in humans and other animals, as well as vegetable fat. They are also present in the blood to enable the bidirectional transference of adipose fat and blood glucose from the liver, and are a major component of human skin oils. (Wikipedia) De novo biosynthesis of triglycerides is also known as the phosphatidic acid pathway, and it is mainly associated with the liver and adipose tissue. All membrane-localized enzymes are coloured dark green in the image. First, dihydroxyacetone phosphate (or glycerone phosphate) from glycolysis is used by the cytosolic enzyme glycerol-3-phosphate dehydrogenase [NAD(+)] to synthesize sn-glycerol 3-phosphate. Second, the mitochondrial outer membrane enzyme glycerol-3-phosphate acyltransferase esterifies an acyl-group to the sn-1 position of sn-glycerol 3-phosphate to form 1-acyl-sn-glycerol 3-phosphate (lysophosphatidic acid or LPA). The next three steps are localized to the endoplasmic reticulum membrane. The enzyme 1-acyl-sn-glycerol-3-phosphate acyltransferase converts LPA into phosphatidic acid (1,2-diacyl-sn-glycerol 3-phosphate) by esterifying an acyl-group to the sn-2 position of the glycerol backbone. Next, magnesium-dependent phosphatidate phosphatase catalyzes the conversion of phosphatidic acid into diacylglycerol. Last, the enzyme diacylglycerol O-acyltransferase synthesizes triacylglycerol from diacylglycerol and a fatty acyl-CoA.

Proteins
Glycerol-3-phosphate dehydrogenase [NAD(+)], cytoplasmic (Gpd1, Q5I0F4)

Metabolites
Coenzyme A; DG(20:3(5Z,8Z,11Z)/16:1(9Z)/0:0); Dihydroxyacetone phosphate; Eicosapentaenoyl-CoA; Glycerol 3-phosphate; Hydrogen Ion; LysoPA(20:3(5Z,8Z,11Z)/0:0); Meadoyl-CoA; NAD; NADH; PA(20:3(5Z,8Z,11Z)/16:1(9Z)); Palmitoleyl-CoA; Phosphate; TG(20:3(5Z,8Z,11Z)/16:1(9Z)/20:5(5Z,8Z,11Z,14Z,17Z)); Water

Reactions among these elements
1. Dihydroxyacetone phosphate + NADH => Glycerol 3-phosphate + NAD; enzyme: Glycerol-3-phosphate dehydrogenase [NAD(+)], cytoplasmic
2. Meadoyl-CoA + Glycerol 3-phosphate => Coenzyme A + LysoPA(20:3(5Z,8Z,11Z)/0:0); enzyme: Glycerol-3-phosphate acyltransferase (Gpat2)
3. LysoPA(20:3(5Z,8Z,11Z)/0:0) + Palmitoleyl-CoA => Coenzyme A + PA(20:3(5Z,8Z,11Z)/16:1(9Z)); enzyme: 1-Acyl-sn-glycerol-3-phosphate acyltransferase
4. PA(20:3(5Z,8Z,11Z)/16:1(9Z)) + Water => DG(20:3(5Z,8Z,11Z)/16:1(9Z)/0:0) + Phosphate; enzyme: Phosphatidate phosphatase
5. DG(20:3(5Z,8Z,11Z)/16:1(9Z)/0:0) + Eicosapentaenoyl-CoA => TG(20:3(5Z,8Z,11Z)/16:1(9Z)/20:5(5Z,8Z,11Z,14Z,17Z)) + Coenzyme A; enzyme: Diacylglycerol O-acyltransferase

Pathway: De Novo Triacylglycerol Biosynthesis TG(20:3(5Z,8Z,11Z)/16:1(9Z)/20:5(5Z,8Z,11Z,14Z,17Z)) (PW173685)